Pathway: Two-component system - Salmonella enterica subsp. enterica serovar Gallinarum 287/91
KEGG pathway seg02020
Organism: Salmonella enterica subsp. enterica serovar Gallinarum 287/91 (Prokaryotes > Bacteria > Enterobacteria > Salmonella)
Projected from a reference pathway through KEGG orthologs, so not all of it need apply to this organism.
Class: Environmental Information Processing > Signal transduction

Interactions and regulation (reference wiring, genes placed by orthology):
  Key: -> activation, -| inhibition, => induced expression, =| repressed expression, --- binding, -+- dissociation, ..> indirect effect, -/- lost interaction, ... state change.
  Orthophosphate is linked to phoR (relation type not given)
  phoR -> phoB (phosphorylation)
  Nitrate/Nitrite is linked to narX and narQ (relation type not given)
  narX -> narL (phosphorylation)
  narL =| frdA; frdB; frdC; frdD
  narL => narG/narZ; narH/narY; narJ/narW; narI/narV; fdnG; fdnH; fdnI
  narQ -> narP; narL (phosphorylation)
  narP => fdnG; fdnH; fdnI
  Magnesium cation is linked to phoQ (relation type not given)
  phoQ -> phoP (phosphorylation)
  phoP => pagC; pagO; pagD; SG1245 [pagK]; pgtE; phoN
  Polymyxin B is linked to phoQ (relation type not given)
  Potassium cation is linked to envZ (relation type not given)
  envZ -> ompR (phosphorylation)
  ompR => ompC; ompF
  D-Glucose 6-phosphate is linked to uhpC/SG2235 [uhpC] (relation type not given)
  uhpC/SG2235 [uhpC] -> uhpB
  uhpB -> uhpA (phosphorylation)
  uhpA => uhpT
  rstB -> rstA (phosphorylation)
  cpxA -> cpxR (phosphorylation)
  cpxR => htrA; yqjB
  yqjB -> envZ
  creC -> SG4410 [creB] (phosphorylation)
  D-Glucose is linked to the complex of rcsC + rcsF (relation type not given)
  the complex of rcsC + rcsF -> yojN (phosphorylation)
  yojN -> the complex of rcsA + rcsB (phosphorylation)
  sdiA -> uvrY
  csrA => barA
  barA -> uvrY (phosphorylation)
  Fe3+ is linked to basS (relation type not given)
  basS -> basR (phosphorylation)
  basR => yfbE
  baeS -> baeR (phosphorylation)
  baeR =| SG2158 [mdtA]; yegN; yegO
  L-Noradrenaline/L-Adrenaline -> ygiY
  ygiY -> ygiX (phosphorylation)
  ygiX => fljB; fliA; motA; flhD; flhC
  Potassium cation -> kdpD
  kdpD -> kdpE (phosphorylation)
  kdpE => kdpA; kdpB; kdpC
  Ubiquinone/Menaquinone/2-Demethylmenaquinone -| arcB
  arcB -> arcA (phosphorylation)
  torR => torC; torA; torD
  tctE -> tctD (phosphorylation)
  tctD => SG2693 [tctA]; SG2692 [tctB]; SG2691 [tctC]
  glnD -> glnB
  glnB -> glnL
  glnL -> glnG (phosphorylation)
  glnG => glnA
  Zinc cation/Lead is linked to hydH (relation type not given)
  hydH -> hydG (phosphorylation)
  hydG => zraP
  Nitrogen is linked to glnL (relation type not given)
  pgtC -> pgtB
  pgtB -> pgtA (phosphorylation)
  pgtA => pgtP
  L-Noradrenaline/L-Adrenaline is linked to ygiY (relation type not given)
  ygiY -> yfhK (indirect effect)
  yfhK -> the complex of yfhA + rpoN (phosphorylation)
  the complex of cheA + aer group (aer, tsr, trg, tcp, SG3112 [tar], SG3048 [mcp]) + cheW -> cheY; cheB; SG2343 [cheV] (phosphorylation)
  cheB -| aer group (demethylation)
  cheR -> aer group (methylation)
  Citrate is linked to dpiB/SG0056 [dpiB] (relation type not given)
  dpiB/SG0056 [dpiB] -> dpiA/SG0055 [dpiA] (phosphorylation)
  dpiA/SG0055 [dpiA] => citC2/citC; citD2/citD; citE2/citE; citF2/citF; citX2/citX; citG2; citT
  Fumarate is linked to dcuS (relation type not given)
  dcuS -> dcuR (phosphorylation)
  dcuR => SG3838 [dcuB]
  Tetrathionate is linked to ttrS (relation type not given)
  ttrS -> ttrR (phosphorylation)
  ttrR => ttrA
  ssrA -> ssrB (phosphorylation)
  ssrB => ssrA; ssrB
  flgM -| fliA

Genes:
  phoR (SG0410): phosphate regulon sensor protein PhoR [K07636; EC 2.7.13.3]
  phoB (SG0409): phosphate regulon transcriptional regulatory protein PhoB [K07657]
  pstS (SG3577): periplasmic phosphate-binding protein [K02040]
  phoQ (SG1891): sensor protein PhoQ, regulator of virulence determinants [K07637; EC 2.7.13.3]
  phoP (SG1890): transcriptional regulatory protein PhoP, regulator of virulence determinants [K07660]
  pagC (SG1876): outer membrane invasion protein (PagC) [K07804]
  pagO (SG1252): inner membrane protein (PagO) [K07790]
  pagD (SG1877): putative outer membrane virulence protein (PagD) [K07805]
  SG1245: phage encoded pagK (phoPQ-activated protein) [K07801]
  pgtE (SG2431): outer membrane protease E [K08477; EC 3.4.21.-]
  phoN (SG4162): nonspecific acid phosphatase precursor [K09474; EC 3.1.3.2]
  envZ (SG3937): two-component sensor kinase EnvZ [K07638; EC 2.7.13.3]
  ompR (SG3936): two-component response regulator OmpR [K07659]
  ompC (SG2295): outer membrane protein C [K09475]
  ompF (SG0941): outer membrane protein F precursor [K09476]
  cpxA (SG3363): two-component sensor kinase protein [K07640; EC 2.7.13.3]
  cpxR (SG3362): two-component response regulatory protein [K07662]
  yqjB (SG3123): putative exported protein [K25864]
  rstB (SG1646): two component sensor kinase [K07639; EC 2.7.13.3]
  rstA (SG1643): putative two-component response regulator [K07661]
  htrA (SG0213): protease DO precursor; heat shock protein HtrA [K04771; EC 3.4.21.107]
  creC (SG4411): putative two-component sensor kinase [K07641; EC 2.7.13.3]
  SG4410: putative two-component response regulator [K07663]
  baeS (SG2163): putative two-component system sensor kinase [K07642; EC 2.7.13.3]
  baeR (SG2164): putative two-component system response regulator [K07664]
  SG2158: putative efflux system protein [K07799]
  yegN (SG2159): putative RND-family transporter protein [K07788]
  yegO (SG2160): putative RND-family transporter protein [K07789]
  basS (SG4136): two-component sensor kinase [K07643; EC 2.7.13.3]
  basR (SG4137): two-component response regulator [K07771]
  yfbE (SG2326): putative lipopolysaccharide biosynthesis protein [K07806; EC 2.6.1.87]
  ygiY (SG3075): probable two-component system sensor histidine kinase [K07645; EC 2.7.13.3]
  ygiX (SG3074): probable two-component system response regulator. [K07666]
  flhD (SG1126): flagellar transcriptional activator FlhD [K02403]
  flhC (SG1127): flagellar transcriptional activator [K02402]
  fljB (SG1096): flagellin [K02406]
  fliA (SG1098): RNA polymerase sigma transcription factor for flagellar operon [K02405]
  motA (SG1128): motility protein A [K02556]
  kdpD (SG0700): sensor protein KdpD [K07646; EC 2.7.13.3]
  kdpE (SG0699): KDP operon transcriptional regulatory protein [K07667]
  kdpA (SG0703): potassium-transporting ATPase A chain [K01546]
  kdpB (SG0702): potassium-transporting ATPase B chain [K01547; EC 7.2.2.6]
  kdpC (SG0701): potassium-transporting ATPase C chain [K01548]
  torR (SG3609): torCAD operon transcriptional regulatory protein [K07772]
  torC (SG3610): cytochrome c-type protein [K03532]
  torA (SG3611): trimethylamine-N-oxide reductase precursor [K07811; EC 1.7.2.3]
  torD (SG3612): TorD protein [K03533]
  arcB (SG3218): aerobic respiration control sensor protein [K07648; EC 2.7.13.3]
  arcA (SG4420): global response regulator [K07773]
  tctE (SG2689): putative two-component system sensor kinase [K07649; EC 2.7.13.3]
  tctD (SG2690): transcriptional regulator [K07774]
  SG2693: putative membrane protein [K07793]
  SG2692: putative membrane protein [K07794]
  SG2691: putative exported protein [K07795]
  dnaA (SG3593): chromosomal replication initiator protein [K02313]
  pdgL (SG1524): D-alanyl-D-alanine dipeptidase [K08641; EC 3.4.13.22]
  iroN (SG2683): TonB-dependent outer membrane siderophore receptor protein [K19611]
  fepA (SG0589): ferrienterobactin receptor precursor [K19611]
  SG0056: sensor kinase cita [K07700; EC 2.7.13.3]
  dpiB (SG0629): sensor kinase DpiB [K07700; EC 2.7.13.3]
  dpiA (SG0630): transcriptional regulator CriR [K07702]
  SG0055: transcriptional regulatory protein citb [K07702]
  citC2 (SG0062): [citrate (PRO-3S)-lyase] ligase [K01910; EC 6.2.1.22]
  citC (SG0628): [citrate (pro-3S)-lyase] ligase [K01910; EC 6.2.1.22]
  citD2 (SG0063): citrate lyase acyl carrier protein [K01646]
  citD (SG0627): citrate lyase acyl carrier protein [K01646]
  citE2 (SG0064): citrate lyase beta chain [K01644; EC 4.1.3.34]
  citE (SG0626): citrate lyase beta chain [K01644; EC 4.1.3.34]
  citF2 (SG0065): citrate lyase alpha chain [K01643; EC 2.8.3.10]
  citF (SG0625): citrate lyase alpha chain [K01643; EC 2.8.3.10]
  citX2 (SG0066): citx protein [K05964; EC 2.7.7.61]
  citX (SG0624): probable apo-citrate lyase phosphoribosyl-dephospho-coa transferase (ec 2.7.7.61) (holo-acp synthase) (holo-citrate lyase synthase) (apo-acp nucleodityltransferase) [K05964; EC 2.7.7.61]
  citG2 (SG0067): citg protein [K05966; EC 2.4.2.52]
  citT (SG0622): citrate carrier [K09477]
  dcuS (SG4149): two-component sensor kinase [K07701; EC 2.7.13.3]
  dcuR (SG4148): two-component response regulator [K07703]
  SG3838: anaerobic C4 dicarboxylate membrane transport protein [K07792]
  sfcA (SG1561): NAD-linked malic enzyme; malate oxidoreductase [K00027; EC 1.1.1.38]
  narX (SG1351): nitrate/nitrite sensor protein NarX [K07673; EC 2.7.13.3]
  narL (SG1350): nitrate/nitrite response regulator protein NarL [K07684]
  narQ (SG2510): nitrate/nitrite sensor protein NarQ [K07674; EC 2.7.13.3]
  narP (SG2274): nitrate/nitrite response regulator protein NarP [K07685]
  narG (SG1353): respiratory nitrate reductase 1 alpha chain [K00370; EC 1.7.5.1, 1.7.99.-]
  narZ (SG1550): respiratory nitrate reductase 2 alpha chain [K00370; EC 1.7.5.1, 1.7.99.-]
  narH (SG1354): respiratory nitrate reductase 1 beta chain [K00371; EC 1.7.5.1, 1.7.99.-]
  narY (SG1549): respiratory nitrate reductase 2 beta chain [K00371; EC 1.7.5.1, 1.7.99.-]
  narI (SG1356): respiratory nitrate reductase 1 gamma chain [K00374; EC 1.7.5.1, 1.7.99.-]
  narV (SG1547): respiratory nitrate reductase 2 gamma chain [K00374; EC 1.7.5.1, 1.7.99.-]
  narJ (SG1355): respiratory nitrate reductase 1 delta chain [K00373]
  narW (SG1548): respiratory nitrate reductase 2 delta chain [K00373]
  fdnG (SG1557): formate dehydrogenase, nitrate-inducible, major subunit (ec 1.2.1.2) (formate dehydrogenase-n alpha subunit) (fdh-n alpha subunit) (anaerobic formate dehydrogenase major subunit) [K08348; EC 1.17.5.3]
  fdnH (SG1558): formate dehydrogenase, nitrate-inducible, iron-sulfur subunit (formate dehydrogenase-n beta subunit) (fdh-n beta subunit) (anaerobic formate dehydrogenase iron-sulfur subunit) [K08349]
  fdnI (SG1559): formate dehydrogenase, nitrate-inducible, cytochrome b556(fdn) subunit (formate dehydrogenase-n gamma subunit) (fdh-n gamma subunit) (anaerobic formate dehydrogenase cytochrome b556 subunit) [K08350]
  frdA (SG4186): fumarate reductase, flavoprotein subunit [K00244; EC 1.3.5.1]
  frdB (SG4185): fumarate reductase, iron-sulfur protein [K00245; EC 1.3.5.1]
  frdC (SG4184): fumarate reductase complex subunit C; membrane anchor polypeptide [K00246]
  frdD (SG4183): fumarate reductase complex subunit D; membrane anchor polypeptide [K00247]
  SG2235: putative regulatory protein [K07783]
  uhpC (SG3647): regulatory protein [K07783]
  uhpB (SG3646): two-component system sensor histidine kinase [K07675; EC 2.7.13.3]
  uhpA (SG3645): two-component system response regulator protein [K07686]
  uhpT (SG3648): hexosephosphate transport protein [K07784]
  rcsF (SG0248): RcsF protein [K06080]
  rcsC (SG2298): sensor protein RcsC [K07677; EC 2.7.13.3]
  yojN (SG2296): putative two-component system sensor kinase [K07676; EC 2.7.13.3]
  rcsA (SG1073): colanic acid capsullar biosynthesis activation protein A [K07781]
  rcsB (SG2297): regulator of capsule synthesis B component [K07687]
  barA (SG2868): sensor protein [K07678; EC 2.7.13.3]
  uvrY (SG1106): invasion response-regulator [K07689]
  sdiA (SG1104): cell-division regulatory protein [K07782]
  csrA (SG2729): carbon storage regulator [K03563]
  fimZ (SG0561): probable transcriptional regulator (FimXZ protein) [K07688]
  fimC (SG0557): fimbrial chaperone protein [K07346]
  lpfB (SG3794): fimbrial chaperone protein (LpfB) [K07346]
  bcfC (SG0025): fimbrial usher protein [K07347]
  fimD (SG0558): outer membrane usher protein FimD precursor [K07347]
  glnD (SG0218): [Protein-PII] uridylyltransferase [K00990; EC 2.7.7.59]
  glnB (SG2598): nitrogen regulatory protein p-II [K04751]
  glnL (SG3418): Two-component system sensory histidine kinase [K07708; EC 2.7.13.3]
  glnG (SG3419): Two-component system, response regulator [K07712]
  glnA (SG3417): glutamine synthetase [K01915; EC 6.3.1.2]
  hydH (SG3433): two-component system sensor protein [K07709; EC 2.7.13.3]
  hydG (SG3432): transcriptional regulatory protein [K07713]
  zraP (SG3434): possible exported protein [K07803]
  yqeF (SG2928): probable acetyl-CoA acetyltransferase [K00626; EC 2.3.1.9]
  pgtC (SG2434): phosphoglycerate transport regulatory protein PgtC precursor [K08478]
  pgtB (SG2433): phosphoglycerate transport system sensor protein PgtB [K08475; EC 2.7.13.3]
  pgtA (SG2432): phosphoglycerate transport system transcriptional regulatory protein PgtA [K08476]
  pgtP (SG2435): phosphoglycerate transporter protein [K11382]
  dctA (SG3822): C4-dicarboxylate transport protein [K11103]
  rpoN (SG3210): RNA polymerase sigma-54 factor (sigma-N) [K03092]
  yfhK (SG2601): putative sensor kinase protein [K07711; EC 2.7.13.3]
  yfhA (SG2599): putative transcriptional regulator [K07715]
  SG1330: hydrogenase-1 small subunit [K06282; EC 1.12.99.6]
  hyaA (SG1581): uptake hydrogenase small subunit [K06282; EC 1.12.99.6]
  hypO (SG3046): hydrogenase-2 small chain protein [K06282; EC 1.12.99.6]
  SG1329: hydrogenase-1 large chain (nifE hydrogenase) [K06281; EC 1.12.99.6]
  hyaB (SG1582): uptake hydrogenase-1 large subunit [K06281; EC 1.12.99.6]
  hybC (SG3043): hydrogenase-2 large subunit [K06281; EC 1.12.99.6]
  SG1328: probable Ni/Fe-hydrogenase 1 b-type cytochrome subunit [K03620]
  hyaC (SG1583): Ni/Fe-hydrogenase 1 b-type cytochrome subunit [K03620]
  cheR (SG1134): chemotaxis protein methyltransferase [K00575; EC 2.1.1.80]
  SG3048: methyl-accepting chemotaxis protein [K03406]
  tcp (SG3860): methyl-accepting chemotaxis citrate transducer [K03406]
  tsr (SG4363): methyl-accepting chemotaxis protein [K05874]
  SG3112: methyl-accepting chemotaxis protein II [K05875]
  trg (SG1493): methyl-accepting chemotaxis protein III (mcp-iii) (ribose and galactose chemoreceptor protein) [K05876]
  aer (SG3113): aerotaxis receptor protein [K03776]
  cheW (SG1131): purine binding chemotaxis protein [K03408]
  cheA (SG1130): chemotaxis protein CheA [K03407; EC 2.7.13.3]
  cheY (SG1136): chemotaxis protein CheY [K03413]
  cheB (SG1135): Chemotaxis response regulator protein-glutamate methylesterase [K03412; EC 3.1.1.61, 3.5.1.44]
  SG2343: putative receptor/regulator protein [K03415]
  ttrS (SG1730): putative histidine kinase, two component regulatory protein [K13040; EC 2.7.13.3]
  ttrR (SG1729): putative two-component response regulator [K13041]
  ttrA (SG1734): tetrathionate reductase subunit A [K08357]
  ssrA (SG1724): putative two-component sensor kinase [K14978]
  ssrB (SG1725): putative two-component response regulator [K14979]
  gltL (SG0666): glutamate/aspartate transport ATP-binding protein GltL [K10004; EC 7.4.2.1]
  gltK (SG0667): glutamate/aspartate transport system permease protein GltK [K10002]
  gltJ (SG0668): glutamate/aspartate transport system permease protein GltJ [K10003]
  crp (SG3973): cyclic AMP receptor protein,catabolite gene activator [K10914]
  yneH (SG1594): probable glutaminase [K01425; EC 3.5.1.2]
  cytochrome bd-II oxidase subunit I (SG1324): cytochrome bd-II oxidase subunit I [K00425; EC 7.1.1.7]
  cydA (SG0723): cytochrome d ubiquinol oxidase subunit I [K00425; EC 7.1.1.7]
  terminal oxidase subunit I (SG0371): probable terminal oxidase subunit I [K00425; EC 7.1.1.7]
  cytochrome oxidase subunit II (SG1323): probable cytochrome oxidase subunit II [K00426; EC 7.1.1.7]
  cydB (SG0724): cytochrome d ubiquinol oxidase subunit II [K00426; EC 7.1.1.7]
  terminal oxidase subunit II (SG0372): probable terminal oxidase subunit II [K00426; EC 7.1.1.7]
  ybgT (SG0725): putative membrane protein [K00424; EC 7.1.1.7]
  tolC (SG3083): outer membrane protein TolC precursor [K12340]
  wza (SG2150): putative polysaccharide export protein [K01991]
  wzb (SG2149): putative protein-tyrosine phosphatase [K25307; EC 3.1.3.48]
  wzc (SG2148): tyrosine-protein kinase [K16692; EC 2.7.10.3]
  wecB (SG3523): UDP-N-acetyl-D-glucosamine 2-epimerase [K01791; EC 5.1.3.14]
  wecC (SG3522): UDP-ManNAc dehydrogenase [K02472; EC 1.1.1.336]
  ybhC (SG0764): possible pectinesterase precursor [K01051; EC 3.1.1.11]
  flgM (SG1950): negative regulator of flagellin synthesis (anti-sigma factor) [K02398]
